Retinol metabolism in Lactobacillus johnsonii
Subsystem of Lactobacillus johnsonii strain LJ0 (Tjmoutinho/Lactobacillus), a genome-scale metabolic model of Lactobacillus johnsonii. It holds 4 reactions and 2 genes.
The model file names no subsystems; reactions are grouped by the subsystem or pathway that their identifiers have in BiGG, VMH, KEGG or MetaCyc, so a group may be only a fragment of its pathway.

1. Palmitoyl-CoA:retinol O-acyltransferase, EC 2.3.1.76
   Palmitoyl-CoA + Retinol <=> CoA + Retinol palmitate  (cytosol)
   Genes: 33959_._304_._peg_._200

2. Acyl-CoA:retinol O-acyltransferase, EC 2.3.1.76
   Retinol + Acyl-CoA <=> CoA + H+ + Retinyl ester  (cytosol)
   Genes: 33959_._304_._peg_._200

3. Retinol:NAD+ oxidoreductase, EC 1.1.1.1, 1.1.1.105
   NAD + Retinol <=> NADH + H+ + Retinal  (cytosol)
   Genes: 33959_._304_._peg_._1254

4. Palmitoyl-CoA:retinol O-acyltransferase, EC 2.3.1.76
   Palmitoyl-CoA + 11-cis-Retinol <=> CoA + 11-cis-Retinyl palmitate  (cytosol)
   Genes: 33959_._304_._peg_._200

Genes: 33959_._304_._peg_._200, 33959_._304_._peg_._1254